Lactobacillus odoratitofui DSM 19909 = JCM 15043 (Tjmoutinho/Lactobacillus): Pyrimidine metabolism
Organism: Secundilactobacillus odoratitofui DSM 19909 = JCM 15043
41 reactions and 59 genes.
The model file names no subsystems; reactions are grouped by the subsystem or pathway that their identifiers have in BiGG, VMH, KEGG or MetaCyc, so a group may be only a fragment of its pathway.

1. ATP:CMP phosphotransferase, EC 2.7.4.14, 2.7.4.25
   ATP + CMP + H+ <=> ADP + CDP  (cytosol)
   Genes: 1423776_._3_._peg_._3309 or 1423776_._3_._peg_._3310

2. 2'-Deoxycytidine diphosphate:oxidized-thioredoxin 2'-oxidoreductase, EC 1.17.4.1
   CDP + trdrd => H2O + dCDP + trdox  (cytosol)
   Genes: (1423776_._3_._peg_._3203 or 1423776_._3_._peg_._3204) and (1423776_._3_._peg_._3205 or 1423776_._3_._peg_._3206 or 1423776_._3_._peg_._3207) and 1423776_._3_._peg_._42

3. ATP:dCMP phosphotransferase, EC 2.7.4.14, 2.7.4.25
   ATP + H+ + dCMP <=> ADP + dCDP  (cytosol)
   Genes: 1423776_._3_._peg_._3309 or 1423776_._3_._peg_._3310

4. NADPH:oxidized-thioredoxin oxidoreductase, EC 1.6.4.5, 1.8.1.9
   NADPH + H+ + trdox <=> NADP + trdrd  (cytosol)
   Genes: 1423776_._3_._peg_._1945 or 1423776_._3_._peg_._3269

5. 2'-Deoxyuridine 5'-triphosphate:oxydized-thioredoxin 2'-oxidoreductase, EC 1.17.4.2
   CTP + trdrd => H2O + dCTP + trdox  (cytosol)
   Genes: 1423776_._3_._peg_._243 or 1423776_._3_._peg_._244 or 1423776_._3_._peg_._245

6. 2'-Deoxyuridine 5'-triphosphate:oxydized-thioredoxin 2'-oxidoreductase, EC 1.17.4.2
   UTP + trdrd => H2O + dUTP + trdox  (cytosol)
   Genes: 1423776_._3_._peg_._243 or 1423776_._3_._peg_._244 or 1423776_._3_._peg_._245

7. dUTP nucleotidohydrolase, EC 3.6.1.19, 3.6.1.23
   H2O + dUTP => PPi + 2 H+ + dUMP  (cytosol)
   Genes: 1423776_._3_._peg_._3181 or 1423776_._3_._peg_._580

8. ATP:deoxyuridine 5'-phosphotransferase, EC 2.7.1.21
   ATP + Deoxyuridine <=> ADP + H+ + dUMP  (cytosol)
   Genes: 1423776_._3_._peg_._3057

9. ATP:dUMP phosphotransferase, EC 2.7.4.4, 2.7.4.9
   ATP + H+ + dUMP <=> ADP + dUDP  (cytosol)
   Genes: 1423776_._3_._peg_._1233 or 1423776_._3_._peg_._1234 or 1423776_._3_._peg_._1235

10. 5,10-Methylenetetrahydrofolate:dUMP C-methyltransferase, EC 2.1.1.45
   5-10-Methylenetetrahydrofolate + dUMP => dTMP + Dihydrofolate  (cytosol)
   Genes: 1423776_._3_._peg_._3322 or 1423776_._3_._peg_._3323

11. ATP:thymidine 5'-phosphotransferase, EC 2.7.1.21
   ATP + Thymidine <=> ADP + H+ + dTMP  (cytosol)
   Genes: 1423776_._3_._peg_._3057

12. ATP:dTMP phosphotransferase, EC 2.7.4.12, 2.7.4.13, 2.7.4.9
   ATP + H+ + dTMP <=> ADP + dTDP  (cytosol)
   Genes: 1423776_._3_._peg_._3217

13. 2'-Deoxyuridine 5'-diphosphate:oxidized-thioredoxin 2'-oxidoreductase, EC 1.17.4.1
   UDP + trdrd => H2O + dUDP + trdox  (cytosol)
   Genes: (1423776_._3_._peg_._3203 or 1423776_._3_._peg_._3204) and (1423776_._3_._peg_._3205 or 1423776_._3_._peg_._3206 or 1423776_._3_._peg_._3207) and 1423776_._3_._peg_._42

14. dCMP aminohydrolase, EC 3.5.4.12
   H2O + H+ + dCMP => NH3 + dUMP  (cytosol)
   Genes: 1423776_._3_._peg_._2400

15. (S)-Dihydroorotate amidohydrolase, EC 3.5.2.3
   H2O + S-Dihydroorotate <=> H+ + N-Carbamoyl-L-aspartate  (cytosol)
   Genes: 1423776_._3_._peg_._1889

16. ITP:cytidine 5'-phosphotransferase, EC 2.7.1.48
   ITP + Cytidine <=> CMP + H+ + IDP  (cytosol)
   Genes: 1423776_._3_._peg_._3309 or 1423776_._3_._peg_._3310

17. ITP:uridine 5'-phosphotransferase, EC 2.7.1.48
   ITP + Uridine <=> H+ + IDP + UMP  (cytosol)
   Genes: 1423776_._3_._peg_._1155

18. GTP:uridine 5'-phosphotransferase, EC 2.7.1.48
   GTP + Uridine <=> GDP + H+ + UMP  (cytosol)
   Genes: 1423776_._3_._peg_._1155

19. ATP:UMP phosphotransferase, EC 2.7.4.14, 2.7.4.22, 2.7.4.4
   ATP + H+ + UMP <=> ADP + UDP  (cytosol)
   Genes: 1423776_._3_._peg_._2159 or (1423776_._3_._peg_._1233 or 1423776_._3_._peg_._1234 or 1423776_._3_._peg_._1235)

20. ATP:uridine 5'-phosphotransferase, EC 2.7.1.48
   ATP + Uridine <=> ADP + H+ + UMP  (cytosol)
   Genes: 1423776_._3_._peg_._1155

21. GTP:cytidine 5'-phosphotransferase, EC 2.7.1.-, 2.7.1.48
   GTP + Cytidine <=> GDP + CMP + H+  (cytosol)
   Genes: 1423776_._3_._peg_._1155

22. 2',3'-Cyclic CMP 3'-nucleotidohydrolase, EC 3.1.4.16
   H2O + 2',3'-Cyclic CMP => H+ + 3'-CMP  (cytosol)
   Genes: 1423776_._3_._peg_._181

23. 2',3'-Cyclic UMP 3'-nucleotidohydrolase, EC 3.1.4.16
   H2O + 2',3'-Cyclic UMP => H+ + 3'-UMP  (cytosol)
   Genes: 1423776_._3_._peg_._181

24. UTP:L-glutamine amido-ligase (ADP-forming), EC 6.3.4.2
   H2O + ATP + L-Glutamine + UTP => ADP + Phosphate + L-Glutamate + CTP + 2 H+  (cytosol)
   Genes: 1423776_._3_._peg_._3732 or 1423776_._3_._peg_._2379

25. UTP:ammonia ligase(ADP-forming), EC 6.3.4.2
   ATP + NH3 + UTP <=> ADP + Phosphate + CTP + 2 H+  (cytosol)
   Genes: 1423776_._3_._peg_._3732 or 1423776_._3_._peg_._2379

26. 5-Methylcytosine aminohydrolase, EC 3.5.4.1
   H2O + H+ + 5-Methylcytosine => NH3 + Thymine  (cytosol)
   Genes: 1423776_._3_._peg_._1798 or 1423776_._3_._peg_._1799

27. hydrogen-carbonate:L-glutamine amido-ligase (ADP-forming, carbamate-phosphorylating), EC 6.3.5.5
   H2O + 2 ATP + L-Glutamine + H2CO3 => 2 ADP + Phosphate + L-Glutamate + 2 H+ + Carbamoylphosphate  (cytosol)
   Genes: (1423776_._3_._peg_._3406 or 1423776_._3_._peg_._3773 or 1423776_._3_._peg_._3774 or 1423776_._3_._peg_._3775) and (1423776_._3_._peg_._3407 or 1423776_._3_._peg_._3408 or 1423776_._3_._peg_._3409 or 1423776_._3_._peg_._3776)

28. Carbamoyl-phosphate:L-aspartate carbamoyltransferase, EC 2.1.3.2
   L-Aspartate + Carbamoylphosphate => Phosphate + H+ + N-Carbamoyl-L-aspartate  (cytosol)
   Genes: 1423776_._3_._peg_._1888 or 1423776_._3_._peg_._3591

29. ATP:cytidine 5'-phosphotransferase, EC 2.7.1.-, 2.7.1.213, 2.7.1.48
   ATP + Cytidine <=> ADP + CMP + H+  (cytosol)
   Genes: 1423776_._3_._peg_._1155

30. UTP:cytidine 5'-phosphotransferase, EC 2.7.1.48
   UTP + Cytidine <=> UDP + CMP + H+  (cytosol)
   Genes: 1423776_._3_._peg_._1155

31. Deoxycytidine aminohydrolase, EC 3.5.4.14, 3.5.4.5
   H2O + H+ + Deoxycytidine => NH3 + Deoxyuridine  (cytosol)
   Genes: 1423776_._3_._peg_._1217 or 1423776_._3_._peg_._1218 or 1423776_._3_._peg_._3380

32. deoxyuridine:orthophosphate 2-deoxy-D-ribosyltransferase, EC 2.4.2.1, 2.4.2.23, 2.4.2.3
   Phosphate + Deoxyuridine <=> Uracil + deoxyribose-1-phosphate  (cytosol)
   Genes: (1423776_._3_._peg_._741 or 1423776_._3_._peg_._742) or (1423776_._3_._peg_._744 or 1423776_._3_._peg_._745)

33. uracil hydro-lyase (adding D-ribose 5-phosphate;pseudouridine-5'-phosphate-forming), EC 3.2.-.-, 4.2.1.70
   Uracil + ribose-5-phosphate => H2O + Pseudouridine 5'-phosphate  (cytosol)
   Genes: (1423776_._3_._peg_._2190 or 1423776_._3_._peg_._2191) and 1423776_._3_._peg_._3412

34. UMP:diphosphate phospho-alpha-D-ribosyltransferase, EC 2.4.2.9
   Uracil + PRPP => PPi + H+ + UMP  (cytosol)
   Genes: (1423776_._3_._peg_._3048 or 1423776_._3_._peg_._3049) and 1423776_._3_._peg_._3410

35. Uridine:phosphate alpha-D-ribosyltransferase, EC 2.4.2.2, 2.4.2.3
   Phosphate + Uridine <=> Uracil + Ribose 1-phosphate  (cytosol)
   Genes: 1423776_._3_._peg_._744 or 1423776_._3_._peg_._745

36. Cytidine:orthophosphate alpha-D-ribosyltransferase, EC 2.4.2.2
   Phosphate + Cytidine <=> Cytosine + Ribose 1-phosphate  (cytosol)
   Genes: 1423776_._3_._peg_._744 or 1423776_._3_._peg_._745

37. Cytosine aminohydrolase, EC 3.5.4.1
   H2O + H+ + Cytosine => NH3 + Uracil  (cytosol)
   Genes: 1423776_._3_._peg_._1798 or 1423776_._3_._peg_._1799

38. (S)-dihydroorotate:fumarate oxidoreductase, EC 1.3.3.1, 1.3.98.1
   O2 + S-Dihydroorotate => H2O2 + Orotate  (cytosol)
   Genes: 1423776_._3_._peg_._2084

39. Orotidine-5'-phosphate:diphosphate phospho-alpha-D-ribosyl-transferase, EC 2.4.2.10
   PRPP + Orotate => PPi + H+ + Orotidylic acid  (cytosol)
   Genes: 1423776_._3_._peg_._1938 or 1423776_._3_._peg_._810

40. orotidine-5'-phosphate carboxy-lyase (UMP-forming), EC 4.1.1.23
   H+ + Orotidylic acid => CO2 + UMP  (cytosol)
   Genes: 1423776_._3_._peg_._1936 or 1423776_._3_._peg_._1937

41. Cytidine aminohydrolase, EC 3.5.4.5
   H2O + H+ + Cytidine => NH3 + Uridine  (cytosol)
   Genes: 1423776_._3_._peg_._1217 or 1423776_._3_._peg_._1218 or 1423776_._3_._peg_._3380